SRR9222173.asm1 (Gibbons-Lab/2021_microbiome_course_data): Respiratory chain
Organism: an organism or community that the file does not name
3 reactions and 5 genes.
The model file names no subsystems; reactions are grouped by the subsystem or pathway that their identifiers have in BiGG, VMH, KEGG or MetaCyc, so a group may be only a fragment of its pathway.

1. HYDA1
   Hydrogen [extracellular space] + 2 H+ [cytosol] + Menaquinone 6 [cytosol] => 2 H+ [extracellular space] + Menaquinol 6 [cytosol]
   Genes: k141_84_20 and k141_84_22 and k141_84_23

2. LDH D1
   D-Lactate + Menaquinone 6 => Menaquinol 6 + Pyruvate  (cytosol)
   Genes: k141_48_495

3. NDH 1
   3 H+ [cytosol] + Menaquinone 6 [cytosol] + Nicotinamide adenine dinucleotide phosphate - reduced [cytosol] => 2 H+ [extracellular space] + Menaquinol 6 [cytosol] + Nicotinamide adenine dinucleotide phosphate [cytosol]
   Genes: k141_82_348